# Cardiolipin Biosynthesis CL(13:0/15:0/a-15:0/24:0) (SMP0226031)

Organism: Homo sapiens
Category: Metabolite Pathway / Metabolic

## Summary
Cardiolipin (CL) is an important component of the inner mitochondrial membrane where it constitutes about 20% of the total lipid composition. It is essential for the optimal function of numerous enzymes that are involved in mitochondrial energy metabolism (Wikipedia). Cardiolipin biosynthesis occurs mainly in the mitochondria, but there also exists an alternative synthesis route for CDP-diacylglycerol that takes place in the endoplasmic reticulum. This second route may supplement this pathway. All membrane-localized enzymes are coloured dark green in the image. First, dihydroxyacetone phosphate (or glycerone phosphate) from glycolysis is used by the cytosolic enzyme glycerol-3-phosphate dehydrogenase [NAD(+)] to synthesize sn-glycerol 3-phosphate. Second, the mitochondrial outer membrane enzyme glycerol-3-phosphate acyltransferase esterifies an acyl-group to the sn-1 position of sn-glycerol 3-phosphate to form 1-acyl-sn-glycerol 3-phosphate (lysophosphatidic acid or LPA). Third, the enzyme 1-acyl-sn-glycerol-3-phosphate acyltransferase converts LPA into phosphatidic acid (PA or 1,2-diacyl-sn-glycerol 3-phosphate) by esterifying an acyl-group to the sn-2 position of the glycerol backbone. PA is then transferred to the inner mitochondrial membrane to continue cardiolipin synthesis. Fourth, magnesium-dependent phosphatidate cytidylyltransferase catalyzes the conversion of PA into CDP-diacylglycerol. Fifth, CDP-diacylglycerol--glycerol-3-phosphate 3-phosphatidyltransferase synthesizes phosphatidylglycerophosphate (PGP). Sixth, phosphatidylglycerophosphatase and protein-tyrosine phosphatase dephosphorylates PGP to form phosphatidylglycerol (PG). Last, cardiolipin synthase catalyzes the synthesis of cardiolipin by transferring a phosphatidyl group from a second CDP-diacylglycerol to PG. It requires a divalent metal cation cofactor.

## Proteins
Glycerol-3-phosphate dehydrogenase [NAD(+)], cytoplasmic (GPD1, P21695); 1-Acyl-sn-glycerol-3-phosphate acyltransferase epsilon (AGPAT5, Q9NUQ2); Phosphatidate cytidylyltransferase 2 (CDS2, O95674); CDP-diacylglycerol--glycerol-3-phosphate 3-phosphatidyltransferase, mitochondrial (PGS1, Q32NB8); Phosphatidylglycerophosphatase and protein-tyrosine phosphatase 1 (PTPMT1, Q8WUK0); Cardiolipin synthase (CRLS1, Q9UJA2); Glycerol-3-phosphate acyltransferase

## Genes in the diagram
GPAM

## Metabolites
Coenzyme A; Cytidine monophosphate; Cytidine triphosphate; Dihydroxyacetone phosphate; Glycerol 3-phosphate; Hydrogen Ion; NAD; NADH; Pentadecanoyl-CoA; PG(16:0/16:0); Phosphate; Pyrophosphate; Tridecanoyl-CoA; Water

## Reactions among these elements
1. Dihydroxyacetone phosphate + NADH => Glycerol 3-phosphate + NAD; catalysed by Glycerol-3-phosphate dehydrogenase [NAD(+)], cytoplasmic (GPD1)

## References
PMID 16678169, PMID 21173190, PMID 22409430, PMID 16460752, PMID 24549054, PMID 7772607, PMID 14702039, PMID 17974005